Tyrosine, Tryptophan, and Phenylalanine Metabolism in an organism or community that the file does not name
Subsystem of TannulataAnkara (maureencarey/paradigm), a genome-scale metabolic model of an organism or community that the file does not name. It holds 4 reactions and 2 genes.
The model file names no subsystems; reactions are grouped by the subsystem or pathway that their identifiers have in BiGG, VMH, KEGG or MetaCyc, so a group may be only a fragment of its pathway.

reaction | equation | compartment | EC | gene rule | PMID
N formyltyrosine oxidase | 2 N Formyl L tyrosine + H+ + NADPH → N N bisformyl dityrosine + NADP+ | cytosol | - | TA04090-t26_1-p1 | -
Tyrosine transaminase | 2-Oxoglutarate + L-Tyrosine → 3-(4-Hydroxyphenyl)pyruvate + L-Glutamate | cytosol | 2.6.1.9, 2.6.1.5, 2.6.1.57, 2.6.1.1 | TA12970-t26_1-p1 | -
Tyrosine transaminase  irreversible | 3-(4-Hydroxyphenyl)pyruvate + L-Glutamate → 2-Oxoglutarate + L-Tyrosine | cytosol | 2.6.1.9, 2.6.1.5, 2.6.1.57, 2.6.1.1 | TA12970-t26_1-p1 | -
Phenylalanine transaminase | 2-Oxoglutarate + L-Phenylalanine → L-Glutamate + Phenylpyruvate | cytosol | 2.6.1.58, 2.6.1.57, 2.6.1.9, 2.6.1.5, 2.6.1.42, 2.6.1.1 | TA12970-t26_1-p1 | -